Propanoate metabolism in Bacillus anthracis str. Sterne
Subsystem of KBase model GCF_000008165.1, a genome-scale metabolic model of Bacillus anthracis str. Sterne. It holds 13 reactions and 13 genes.
The model file names no subsystems; reactions are grouped by the subsystem or pathway that their identifiers have in BiGG, VMH, KEGG or MetaCyc, so a group may be only a fragment of its pathway.

1. 2-Methyl-3-oxopropanoate:NAD+ oxidoreductase (CoA-propanoylating) (rxn00671_c0), EC 1.2.1.27
   NAD + CoA + 3-Oxo-2-methylpropanoate <=> NADH + CO2 + Propionyl-CoA  (cytosol)
   Genes: BAS2334 or BAS2193
   KEGG R00922

2. propanoyl-CoA:oxaloacetate C-propanoyltransferase (thioester-hydrolysing, 1-carboxyethyl-forming) (rxn00679_c0), EC 2.3.3.5, 4.1.3.31
   H2O + Oxaloacetate + Propionyl-CoA => CoA + H+ + 2-Methylcitrate  (cytosol)
   Genes: BAS2188
   KEGG R00931

3. 2-Hydroxybutane-1,2,3-tricarboxylate hydro-lyase (rxn03060_c0), EC 4.2.1.79
   2-Methylcitrate <=> H2O + cis-2-Methylaconitate  (cytosol)
   Genes: BAS2189
   KEGG R04424

4. (2S,3R)-3-Hydroxybutane-1,2,3-tricarboxylate hydro-lyase (rxn03061_c0), EC 4.2.1.99
   Methylisocitrate <=> H2O + cis-2-Methylaconitate  (cytosol)
   Genes: BAS3408
   KEGG R04425

5. propanoyl-CoA:formate C-propanoyltransferase (rxn04794_c0), EC 2.3.1.-, 2.3.1.54
   CoA + 2-Oxobutyrate <=> Formate + Propionyl-CoA  (cytosol)
   Genes: BAS0481
   KEGG R06987

6. propanoyl-CoA:phosphate propanoyltransferase (rxn00670_c0), EC 2.3.1.-, 2.3.1.222, 2.3.1.8
   Phosphate + Propionyl-CoA <=> CoA + Propionyl phosphate  (cytosol)
   Genes: BAS5238
   KEGG R00921

7. ATP:propanoate phosphotransferase (rxn00985_c0), EC 2.7.2.1, 2.7.2.15
   ATP + Propionate <=> ADP + Propionyl phosphate  (cytosol)
   Genes: BAS4535
   KEGG R01353

8. Propanoate:CoA ligase (ADP-forming) (rxn00669_c0), EC 6.2.1.13
   ATP + CoA + Propionate <=> ADP + Phosphate + Propionyl-CoA  (cytosol)
   Genes: BAS4560
   KEGG R00920

9. (2S,3R)-3-hydroxybutane-1,2,3-tricarboxylate pyruvate-lyase (succinate-forming) (rxn00289_c0), EC 4.1.3.30
   Methylisocitrate <=> Pyruvate + Succinate  (cytosol)
   Genes: BAS2190
   KEGG R00409

10. glycerone-phosphate phosphate-lyase (methylglyoxal-forming) (rxn00748_c0), EC 4.2.3.3
   Glycerone-phosphate => Phosphate + 2-Oxopropanal  (cytosol)
   Genes: BAS1443
   KEGG R01016

11. ATP:propanoate adenylyltransferase (rxn00986_c0), EC 6.2.1.1, 6.2.1.17
   PPi + Propionyladenylate => ATP + Propionate  (cytosol)
   Genes: BAS4560
   KEGG R01354

12. Propionyladenylate:CoA propionyltransferase (rxn00675_c0), EC 6.2.1.1, 6.2.1.17
   CoA + Propionyladenylate => AMP + H+ + Propionyl-CoA  (cytosol)
   Genes: BAS4560
   KEGG R00926

13. Acetoacetyl-CoA:acetate CoA-transferase (rxn00990_c0), EC 2.8.3.-, 2.8.3.8
   Acetate + Acetoacetyl-CoA <=> Acetyl-CoA + Acetoacetate  (cytosol)
   Genes: BAS2140 and BAS2141
   KEGG R01359